One subsystem of KBase model GCF_000953735.1, a genome-scale metabolic model of Moritella viscosa: 4 reactions and 3 genes.
The model file names no subsystems; reactions are grouped by the subsystem or pathway that their identifiers have in BiGG, VMH, KEGG or MetaCyc, so a group may be only a fragment of its pathway.

- ATP + Glucose-1-phosphate <-> PPi + ADPglucose in the cytosol. ATP:alpha-D-glucose-1-phosphate adenylyltransferase (EC 2.7.7.27), encoded by MVIS_RS09090 and MVIS_RS12420.
- Maltose + Amylotriose <-> D-Glucose + Maltotetraose in the cytosol. Amylomaltase (maltotriose) (EC 2.4.1.25, 2.4.1.8, 3.2.1.20), encoded by MVIS_RS16355.
- Maltose + Maltotetraose <-> D-Glucose + Maltopentaose in the cytosol. Amylomaltase (maltotetraose) (EC 2.4.1.25, 2.4.1.8, 3.2.1.20), encoded by MVIS_RS16355.
- Maltose + Maltopentaose <-> D-Glucose + Maltohexaose in the cytosol. Amylomaltase (maltopentaose) (EC 2.4.1.25, 2.4.1.8, 3.2.1.20), encoded by MVIS_RS16355.

Subsystem: Starch and sucrose metabolism